SRR9206030.asm1 (Gibbons-Lab/2021_microbiome_course_data): Cell Envelope Biosynthesis
Organism: an organism or community that the file does not name
42 reactions and 34 genes.
The model file names no subsystems; reactions are grouped by the subsystem or pathway that their identifiers have in BiGG, VMH, KEGG or MetaCyc, so a group may be only a fragment of its pathway.

reaction | equation | compartment | EC | gene rule | PMID
3-hydroxyacyl-[acyl-carrier-protein] dehydratase (n-C8:0) | (R)-3-Hydroxyoctanoyl-[acyl-carrier protein] → H2O + Trans-Oct-2-enoyl-[acyl-carrier protein] | cytosol | 2.3.1.-, 2.3.1.85, 2.3.1.86, 4.2.1.58, 4.2.1.59, 4.2.1.61 | k141_74_7 | -
Enoyl-[acyl-carrier-protein] reductase (NADH) (n-C8:0) | H+ + Nicotinamide adenine dinucleotide - reduced + Trans-Oct-2-enoyl-[acyl-carrier protein] → Nicotinamide adenine dinucleotide + Octanoyl-ACP (n-C8:0ACP) | cytosol | 2.3.1.- | k141_86_185 | -
Fatty-acyl-ACP hydrolase | H2O + Octanoyl-ACP (n-C8:0ACP) → Acyl carrier protein + H+ + Octanoate (n-C8:0) | cytosol | 3.1.2.21 | - | -
Acyl-[acyl-carrier-protein] synthetase  (n-C14:1) | Acyl carrier protein + ATP + Tetradecenoate (n-C14:1) → AMP + Diphosphate + Cis-tetradec-7-enoyl-[acyl-carrier protein] (n-C14:1) | cytosol | 6.2.1.20 | k141_120_48 or k141_46_42 or (k141_120_48 and k141_27_91) | -
Acyl-[acyl-carrier-protein] synthetase  (n-C16:1) | Acyl carrier protein + ATP + Hexadecenoate (n-C16:1) → AMP + Cis-hexadec-9-enoyl-[acyl-carrier protein] (n-C16:1) + Diphosphate | cytosol | - | k141_120_48 or k141_46_42 or (k141_120_48 and k141_27_91) | -
Acyl-[acyl-carrier-protein] synthetase  (n-C12:0) | Acyl carrier protein + ATP + Dodecanoate (n-C12:0) → AMP + Dodecanoyl-ACP (n-C12:0ACP) + Diphosphate | cytosol | 6.2.1. | k141_120_48 or k141_46_42 or (k141_120_48 and k141_27_91) | -
Acyl-[acyl-carrier-protein] synthetase  (n-C8:0) | Acyl carrier protein + ATP + Octanoate (n-C8:0) → AMP + Octanoyl-ACP (n-C8:0ACP) + Diphosphate | cytosol | 6.2.1. | k141_120_48 or k141_46_42 or (k141_120_48 and k141_27_91) | -
D-alanine-D-alanine ligase (reversible) | 2 D-Alanine + ATP ⇌ ADP + D-Alanyl-D-alanine + H+ + Phosphate | cytosol | 6.3.2.4 | k141_73_101 | -
UDP-N-acetylmuramoyl-L-alanyl-D-glutamyl-meso-2,6-diaminopimeloyl-D-alanyl-D-alanine synthetase | D-Alanyl-D-alanine + ATP + UDP-N-acetylmuramoyl-L-alanyl-D-gamma-glutamyl-meso-2,6-diaminopimelate → ADP + H+ + Phosphate + UDP-N-acetylmuramoyl-L-alanyl-D-glutamyl-meso-2,6-diaminopimeloyl-D-alanyl-D-alanine | cytosol | 6.3.2.10 | k141_73_149 | -
Phospho-N-acetylmuramoyl-pentapeptide-transferase (meso-2,6-diaminopimelate) | Undecaprenyl phosphate + UDP-N-acetylmuramoyl-L-alanyl-D-glutamyl-meso-2,6-diaminopimeloyl-D-alanyl-D-alanine → Undecaprenyl-diphospho-N-acetylmuramoyl-L-alanyl-D-glutamyl-meso-2,6-diaminopimeloyl-D-alanyl-D-alanine + UMP | cytosol | 2.7.8.13 | k141_120_143 | -
UDP-N-acetylglucosamine-N-acetylmuramyl-(pentapeptide)pyrophosphoryl-undecaprenol N-acetylglucosamine transferase | UDP-N-acetyl-D-glucosamine + Undecaprenyl-diphospho-N-acetylmuramoyl-L-alanyl-D-glutamyl-meso-2,6-diaminopimeloyl-D-alanyl-D-alanine → H+ + Undecaprenyl-diphospho-N-acetylmuramoyl-(N-acetylglucosamine)-L-ala-D-glu-meso-2,6-diaminopimeloyl-D-ala-D-ala + UDP | cytosol | 2.4.1.227 | k141_120_140 | -
Fatty-acid-CoA ligase (decanoate transport via vectoral Co-A coupling) | ATP [cytosol] + Coenzyme A [cytosol] + Decanoate (n-C10:0) [periplasm] + H+ [periplasm] → AMP [cytosol] + Decanoyl-CoA (n-C10:0CoA) [cytosol] + H+ [cytosol] + Diphosphate [cytosol] | several | - | k141_14_41 or k141_46_42 or k141_70_82 or k141_73_50 | -
Fatty-acid-CoA ligase (dodecanoate transport via vectoral Co-A coupling) | ATP [cytosol] + Coenzyme A [cytosol] + Dodecanoate (n-C12:0) [periplasm] + H+ [periplasm] → AMP [cytosol] + Dodecanoyl-CoA (n-C12:0CoA) [cytosol] + H+ [cytosol] + Diphosphate [cytosol] | several | - | k141_14_41 or k141_46_42 or k141_70_82 or k141_73_50 | -
Fatty-acid-CoA thioesterase (dodecanoate) | Dodecanoyl-CoA (n-C12:0CoA) + H2O → Coenzyme A + Dodecanoate (n-C12:0) + H+ | cytosol | 3.1.2.2 | - | -
Fatty-acid-CoA ligase (tetradecanoate transport via vectoral Co-A coupling) | ATP [cytosol] + Coenzyme A [cytosol] + H+ [periplasm] + Tetradecanoate (n-C14:0) [periplasm] → AMP [cytosol] + H+ [cytosol] + Diphosphate [cytosol] + Tetradecanoyl-CoA (n-C14:0CoA) [cytosol] | several | - | k141_14_41 or k141_46_42 or k141_70_82 or k141_73_50 | -
Fatty-acid-CoA ligase (tetradecenoate transport via vectoral Co-A coupling) | ATP [cytosol] + Coenzyme A [cytosol] + H+ [periplasm] + Tetradecenoate (n-C14:1) [periplasm] → AMP [cytosol] + H+ [cytosol] + Diphosphate [cytosol] + Tetradecenoyl-CoA (n-C14:1CoA) [cytosol] | several | - | k141_14_41 or k141_46_42 or k141_70_82 or k141_73_50 | -
Fatty-acid-CoA thioesterase (tetradecenoate) | H2O + Tetradecenoyl-CoA (n-C14:1CoA) → Coenzyme A + H+ + Tetradecenoate (n-C14:1) | cytosol | - | - | -
Fatty-acid-CoA ligase (hexadecanoate transport via vectoral Co-A coupling) | ATP [cytosol] + Coenzyme A [cytosol] + H+ [periplasm] + Hexadecanoate (n-C16:0) [periplasm] → AMP [cytosol] + H+ [cytosol] + Palmitoyl-CoA (n-C16:0CoA) [cytosol] + Diphosphate [cytosol] | several | - | k141_14_41 or k141_46_42 or k141_70_82 or k141_73_50 | -
Fatty-acid-CoA thioesterase (hexadecanoate) | H2O + Palmitoyl-CoA (n-C16:0CoA) → Coenzyme A + H+ + Hexadecanoate (n-C16:0) | cytosol | 3.1.2.2, 3.1.2.22 | - | -
Fatty-acid-CoA ligase (hexadecenoate transport via vectoral Co-A coupling) | ATP [cytosol] + Coenzyme A [cytosol] + H+ [periplasm] + Hexadecenoate (n-C16:1) [periplasm] → AMP [cytosol] + H+ [cytosol] + Hexadecenoyl-CoA (n-C16:1CoA) [cytosol] + Diphosphate [cytosol] | several | - | k141_14_41 or k141_46_42 or k141_70_82 or k141_73_50 | -
Fatty-acid-CoA thioesterase (hexadecenoate) | H2O + Hexadecenoyl-CoA (n-C16:1CoA) → Coenzyme A + H+ + Hexadecenoate (n-C16:1) | cytosol | - | - | -
Fatty-acid-CoA ligase (octadecanoate transport via vectoral Co-A coupling) | ATP [cytosol] + Coenzyme A [cytosol] + H+ [periplasm] + Octadecanoate (n-C18:0) [periplasm] → AMP [cytosol] + H+ [cytosol] + Diphosphate [cytosol] + Stearoyl-CoA (n-C18:0CoA) [cytosol] | several | - | k141_14_41 or k141_46_42 or k141_70_82 or k141_73_50 | -
Fatty-acid-CoA ligase (octadecenoate transport via vectoral Co-A coupling) | ATP [cytosol] + Coenzyme A [cytosol] + H+ [periplasm] + Octadecenoate (n-C18:1) [periplasm] → AMP [cytosol] + H+ [cytosol] + Octadecenoyl-CoA (n-C18:1CoA) [cytosol] + Diphosphate [cytosol] | several | - | k141_14_41 or k141_46_42 or k141_70_82 or k141_73_50 | -
Fatty-acid-CoA thioesterase (octadecenoate) | H2O + Octadecenoyl-CoA (n-C18:1CoA) → Coenzyme A + H+ + Octadecenoate (n-C18:1) | cytosol | - | - | -
Fatty-acid-CoA ligase (hexanoate transport via vectoral Co-A coupling) | ATP [cytosol] + Coenzyme A [cytosol] + H+ [periplasm] + Hexanoate (n-C6:0) [periplasm] → AMP [cytosol] + H+ [cytosol] + Hexanoyl-CoA (n-C6:0CoA) [cytosol] + Diphosphate [cytosol] | several | - | k141_14_41 or k141_46_42 or k141_70_82 or k141_73_50 | -
Fatty-acid-CoA thioesterase (hexanoate) | H2O + Hexanoyl-CoA (n-C6:0CoA) → Coenzyme A + H+ + Hexanoate (n-C6:0) | cytosol | - | - | -
Fatty-acid-CoA ligase (octanoate transport via vectoral Co-A coupling) | ATP [cytosol] + Coenzyme A [cytosol] + H+ [periplasm] + Octanoate (n-C8:0) [periplasm] → AMP [cytosol] + H+ [cytosol] + Octanoyl-CoA (n-C8:0CoA) [cytosol] + Diphosphate [cytosol] | several | - | k141_14_41 or k141_46_42 or k141_70_82 or k141_73_50 | -
Glucosamine-1-phosphate N-acetyltransferase | Acetyl-CoA + D-Glucosamine 1-phosphate → N-Acetyl-D-glucosamine 1-phosphate + Coenzyme A + H+ | cytosol | 2.3.1.157, 2.3.1.4 | k141_24_171 or k141_28_2 or k141_34_43 or k141_86_123 | -
UDP-N-acetylglucosamine diphosphorylase | N-Acetyl-D-glucosamine 1-phosphate + H+ + UTP → Diphosphate + UDP-N-acetyl-D-glucosamine | cytosol | 2.7.7.23 | k141_24_171 or k141_28_2 or k141_34_43 or k141_86_123 | -
UDP-N-acetylglucosamine 1-carboxyvinyltransferase | Phosphoenolpyruvate + UDP-N-acetyl-D-glucosamine → Phosphate + UDP-N-acetyl-3-O-(1-carboxyvinyl)-D-glucosamine | cytosol | 2.5.1.7 | k141_26_250 | -
UDP-N-acetylenolpyruvoylglucosamine reductase | H+ + Nicotinamide adenine dinucleotide phosphate - reduced + UDP-N-acetyl-3-O-(1-carboxyvinyl)-D-glucosamine → Nicotinamide adenine dinucleotide phosphate + UDP-N-acetylmuramate | cytosol | 1.3.1.98 | k141_112_152 | -
UDP-N-acetylmuramoyl-L-alanine synthetase | L-Alanine + ATP + UDP-N-acetylmuramate → ADP + H+ + Phosphate + UDP-N-acetylmuramoyl-L-alanine | cytosol | 6.3.2.8 | k141_120_139 or k141_120_142 | -
UDP-N-acetylmuramoyl-L-alanyl-D-glutamate synthetase | ATP + D-Glutamate + UDP-N-acetylmuramoyl-L-alanine → ADP + H+ + Phosphate + UDP-N-acetylmuramoyl-L-alanyl-D-glutamate | cytosol | 6.3.2.9 | k141_120_142 | -
UDP-N-acetylmuramoyl-L-alanyl-D-glutamyl-meso-2,6-diaminopimelate synthetase | Meso-2,6-Diaminoheptanedioate + ATP + UDP-N-acetylmuramoyl-L-alanyl-D-glutamate → ADP + H+ + Phosphate + UDP-N-acetylmuramoyl-L-alanyl-D-gamma-glutamyl-meso-2,6-diaminopimelate | cytosol | 6.3.2.13 | k141_120_144 | -
UTP-glucose-1-phosphate uridylyltransferase (irreversible) | D-Glucose 1-phosphate + H+ + UTP → Diphosphate + UDPglucose | cytosol | 2.7.7.64, 2.7.7.9 | k141_24_180 or k141_28_2 or k141_86_123 | -
Glutamine-fructose-6-phosphate transaminase | D-Fructose 6-phosphate + L-Glutamine → D-Glucosamine 6-phosphate + L-Glutamate | cytosol | 2.6.1.16 | k141_65_1 or k141_94_124 | -
Phosphoglucosamine mutase | D-Glucosamine 1-phosphate ⇌ D-Glucosamine 6-phosphate | cytosol | 5.4.2.10 | k141_31_99 or k141_86_194 | -
Glutamate racemase | D-Glutamate ⇌ L-Glutamate | cytosol | 5.1.1.3 | k141_73_90 | -
Mannose-1-phosphate guanylyltransferase (GDP) | GDP + H+ + D-Mannose 1-phosphate → GDP-D-mannose + Phosphate | cytosol | 2.7.7.22 | k141_14_42 or k141_17_123 or k141_24_163 or k141_97_34 | -
Myo-inositol 1-phosphatase | H2O + 1D-myo-Inositol 1-phosphate → Myo-Inositol + Phosphate | cytosol | 3.1.3.25 | k141_14_21 | -
Undecaprenyl-diphosphatase | H2O + Undecaprenyl diphosphate → H+ + Phosphate + Undecaprenyl phosphate | cytosol | - | k141_81_63 or k141_89_7 | -
Undecaprenyl-diphosphatase (periplasm) | H2O + Undecaprenyl diphosphate → H+ + Phosphate + Undecaprenyl phosphate | extracellular space | - | k141_81_63 | -

Genes: k141_74_7, k141_120_48, k141_46_42, k141_27_91, k141_73_101, k141_86_185, k141_14_41, k141_70_82, k141_73_50, k141_24_171, k141_28_2, k141_34_43, k141_86_123, k141_24_180, k141_65_1, k141_94_124, k141_73_90, k141_14_42, k141_17_123, k141_24_163, k141_97_34, k141_14_21, k141_120_143, k141_31_99, k141_86_194, k141_120_144, k141_26_250, k141_120_140, k141_120_142, k141_120_139, k141_112_152, k141_81_63, k141_89_7, k141_73_149